Fatty acid oxidation in Homo sapiens (part 1 of 5)
Subsystem of ecModel_batch (SysBioChalmers/EnzymeConstrained_humanModels), a genome-scale metabolic model of Homo sapiens. It holds 806 reactions and 54 genes.

- isovaleryl-CoA [mitochondria] → isovaleryl-CoA [cytosol]. Transport of Isovaleryl Coenzyme A from Mitochondria into Cytosol, encoded by DBI.
- L-carnitine + isovaleryl-CoA → pmet_C50CPT1 in the cytosol. Production of Isovalerylcarnitine (arm), encoded by CPT1A or CPT1B.
- 0.0057438 prot_P50416 [extracellular] + pmet_C50CPT1 [cytosol] → CoA [cytosol] + Isovaleryl Carnitine [cytosol]. Production of Isovalerylcarnitine (No1), encoded by CPT1A.
- CoA + Isovaleryl Carnitine → pmet_C50CPT1_REV in the cytosol. Production of Isovalerylcarnitine (reversible) (arm), encoded by CPT1A or CPT1B.
- 0.0057438 prot_P50416 [extracellular] + pmet_C50CPT1_REV [cytosol] → L-carnitine [cytosol] + isovaleryl-CoA [cytosol]. Production of Isovalerylcarnitine (reversible) (No1), encoded by CPT1A.
- L-carnitine + (2E)-hexadecenoyl-CoA → pmet_C161CPT12 in the cytosol. Carnitine O-Palmitoyltransferase (arm), encoded by CPT1A or CPT1B.
- 0.0057438 prot_P50416 [extracellular] + pmet_C161CPT12 [cytosol] → CoA [cytosol] + hexadecenoylcarnitine(9) [cytosol]. Carnitine O-Palmitoyltransferase (No1), encoded by CPT1A.
- hexadecenoylcarnitine(9) [cytosol] → hexadecenoylcarnitine(9) [mitochondria]. C161 Transport into the Mitochondria (EC 2.3.1.21), encoded by SLC25A20.
- hexadecenoylcarnitine(9) [mitochondria] → hexadecenoylcarnitine(9) [cytosol]. C161 Transport into the Mitochondria (reversible) (EC 2.3.1.21), encoded by SLC25A20.
- CoA + hexadecenoylcarnitine(9) → pmet_C161CPT12_REV in the cytosol. Carnitine O-Palmitoyltransferase (reversible) (arm), encoded by CPT1A or CPT1B.
- 0.0057438 prot_P50416 [extracellular] + pmet_C161CPT12_REV [cytosol] → L-carnitine [cytosol] + (2E)-hexadecenoyl-CoA [cytosol]. Carnitine O-Palmitoyltransferase (reversible) (No1), encoded by CPT1A.
- L-carnitine + oleoyl-CoA → pmet_C181CPT1 in the cytosol. Transport of Octadecenoyl Coenzyme A into Mitochondrial Matrix (arm), encoded by CPT1A or CPT1B.
- 0.0057438 prot_P50416 [extracellular] + pmet_C181CPT1 [cytosol] → CoA [cytosol] + octadecenoylcarnitine(5) [cytosol]. Transport of Octadecenoyl Coenzyme A into Mitochondrial Matrix (No1), encoded by CPT1A.
- octadecenoylcarnitine(5) [cytosol] → octadecenoylcarnitine(5) [mitochondria]. C181 Transport into the Mitochondria (EC 2.3.1.21), encoded by SLC25A20.
- octadecenoylcarnitine(5) [mitochondria] → octadecenoylcarnitine(5) [cytosol]. C181 Transport into the Mitochondria (reversible) (EC 2.3.1.21), encoded by SLC25A20.
- CoA + octadecenoylcarnitine(5) → pmet_C181CPT1_REV in the cytosol. Transport of Octadecenoyl Coenzyme A into Mitochondrial Matrix (reversible) (arm), encoded by CPT1A or CPT1B.
- 0.0057438 prot_P50416 [extracellular] + pmet_C181CPT1_REV [cytosol] → L-carnitine [cytosol] + oleoyl-CoA [cytosol]. Transport of Octadecenoyl Coenzyme A into Mitochondrial Matrix (reversible) (No1), encoded by CPT1A.
- (2E)-octadecenoyl-CoA + L-carnitine → pmet_ELAIDCPT1 in the cytosol. Carnitine O-Palmitoyltransferase (arm), encoded by CPT1A or CPT1B.
- 0.0057438 prot_P50416 [extracellular] + pmet_ELAIDCPT1 [cytosol] → (9E)-octadecenoylcarnitine [cytosol] + CoA [cytosol]. Carnitine O-Palmitoyltransferase (No1), encoded by CPT1A.
- (9E)-octadecenoylcarnitine [cytosol] → (9E)-octadecenoylcarnitine [mitochondria]. Transport of (9E)-Octadecenoylcarnitine, Mitochondrial (EC 2.3.1.21), encoded by SLC25A20.
- (9E)-octadecenoylcarnitine [mitochondria] → (9E)-octadecenoylcarnitine [cytosol]. Transport of (9E)-Octadecenoylcarnitine, Mitochondrial (reversible) (EC 2.3.1.21), encoded by SLC25A20.
- (9E)-octadecenoylcarnitine + CoA → pmet_ELAIDCPT1_REV in the cytosol. Carnitine O-Palmitoyltransferase (reversible) (arm), encoded by CPT1A or CPT1B.
- 0.0057438 prot_P50416 [extracellular] + pmet_ELAIDCPT1_REV [cytosol] → (2E)-octadecenoyl-CoA [cytosol] + L-carnitine [cytosol]. Carnitine O-Palmitoyltransferase (reversible) (No1), encoded by CPT1A.
- (2E)-octadecenoyl-CoA [cytosol] + AMP [cytosol] + PPi [cytosol] + 0.00023148 prot_P33121 [extracellular] → ATP [cytosol] + CoA [cytosol] + elaidate [cytosol]. Fatty-Acid- Coenzyme A Ligase (reversible) (No1), encoded by ACSL1.
- ATP [cytosol] + CoA [cytosol] + elaidate [cytosol] + 0.0095785 prot_P33121 [extracellular] → (2E)-octadecenoyl-CoA [cytosol] + AMP [cytosol] + PPi [cytosol]. Fatty-Acid- Coenzyme A Ligase (No1), encoded by ACSL1.
- L-carnitine + linolenoyl-CoA → pmet_LNLNCACPT1 in the cytosol. Carnitine O-Palmitoyltransferase (arm), encoded by CPT1A or CPT1B.
- 0.0057438 prot_P50416 [extracellular] + pmet_LNLNCACPT1 [cytosol] → CoA [cytosol] + Alpha-Linolenyl Carnitine [cytosol]. Carnitine O-Palmitoyltransferase (No1), encoded by CPT1A.
- Alpha-Linolenyl Carnitine [cytosol] → Alpha-Linolenyl Carnitine [mitochondria]. Transport into the Mitochondria (Carnitine), encoded by SLC25A20.
- Alpha-Linolenyl Carnitine [mitochondria] → Alpha-Linolenyl Carnitine [cytosol]. Transport into the Mitochondria (Carnitine) (reversible), encoded by SLC25A20.
- CoA + Alpha-Linolenyl Carnitine → pmet_LNLNCACPT1_REV in the cytosol. Carnitine O-Palmitoyltransferase (reversible) (arm), encoded by CPT1A or CPT1B.
- 0.0057438 prot_P50416 [extracellular] + pmet_LNLNCACPT1_REV [cytosol] → L-carnitine [cytosol] + linolenoyl-CoA [cytosol]. Carnitine O-Palmitoyltransferase (reversible) (No1), encoded by CPT1A.
- L-carnitine + R Total 2 Coenzyme A → pmet_RTOTAL2CRNCPT1 in the cytosol. Carnitine Fatty-Acyl Transferase (arm), encoded by CPT1A or CPT1B.
- 0.0057438 prot_P50416 [extracellular] + pmet_RTOTAL2CRNCPT1 [cytosol] → CoA [cytosol] + R Total 2 Carnitine [cytosol]. Carnitine Fatty-Acyl Transferase (No1), encoded by CPT1A.
- R Total 2 Carnitine [cytosol] → R Total 2 Carnitine [mitochondria]. R Group Transport into the Mitochondria (EC 1.7.14.1), encoded by SLC25A20.
- R Total 2 Carnitine [mitochondria] → R Total 2 Carnitine [cytosol]. R Group Transport into the Mitochondria (reversible) (EC 1.7.14.1), encoded by SLC25A20.
- CoA + R Total 2 Carnitine → pmet_RTOTAL2CRNCPT1_REV in the cytosol. Carnitine Fatty-Acyl Transferase (reversible) (arm), encoded by CPT1A or CPT1B.
- 0.0057438 prot_P50416 [extracellular] + pmet_RTOTAL2CRNCPT1_REV [cytosol] → L-carnitine [cytosol] + R Total 2 Coenzyme A [cytosol]. Carnitine Fatty-Acyl Transferase (reversible) (No1), encoded by CPT1A.
- L-carnitine + R Total 3 Coenzyme A → pmet_RTOTAL3CRNCPT1 in the cytosol. Carnitine Fatty-Acyl Transferase (arm), encoded by CPT1A or CPT1B.
- 0.0057438 prot_P50416 [extracellular] + pmet_RTOTAL3CRNCPT1 [cytosol] → CoA [cytosol] + R Total 3 Carnitine [cytosol]. Carnitine Fatty-Acyl Transferase (No1), encoded by CPT1A.
- R Total 3 Carnitine [cytosol] → R Total 3 Carnitine [mitochondria]. R Group Transport into the Mitochondria (EC 5.3.1.6), encoded by SLC25A20.
- R Total 3 Carnitine [mitochondria] → R Total 3 Carnitine [cytosol]. R Group Transport into the Mitochondria (reversible) (EC 5.3.1.6), encoded by SLC25A20.
- CoA + R Total 3 Carnitine → pmet_RTOTAL3CRNCPT1_REV in the cytosol. Carnitine Fatty-Acyl Transferase (reversible) (arm), encoded by CPT1A or CPT1B.
- 0.0057438 prot_P50416 [extracellular] + pmet_RTOTAL3CRNCPT1_REV [cytosol] → L-carnitine [cytosol] + R Total 3 Coenzyme A [cytosol]. Carnitine Fatty-Acyl Transferase (reversible) (No1), encoded by CPT1A.
- L-carnitine + R Total Coenzyme A → pmet_RTOTALCRNCPT1 in the cytosol. Carnitine Fatty-Acyl Transferase (arm), encoded by CPT1A or CPT1B.
- 0.0057438 prot_P50416 [extracellular] + pmet_RTOTALCRNCPT1 [cytosol] → CoA [cytosol] + R Total Carnitine [cytosol]. Carnitine Fatty-Acyl Transferase (No1), encoded by CPT1A.
- R Total Carnitine [cytosol] → R Total Carnitine [mitochondria]. R Group Transport into the Mitochondria, encoded by SLC25A20.
- R Total Carnitine [mitochondria] → R Total Carnitine [cytosol]. R Group Transport into the Mitochondria (reversible), encoded by SLC25A20.
- CoA + R Total Carnitine → pmet_RTOTALCRNCPT1_REV in the cytosol. Carnitine Fatty-Acyl Transferase (reversible) (arm), encoded by CPT1A or CPT1B.
- 0.0057438 prot_P50416 [extracellular] + pmet_RTOTALCRNCPT1_REV [cytosol] → L-carnitine [cytosol] + R Total Coenzyme A [cytosol]. Carnitine Fatty-Acyl Transferase (reversible) (No1), encoded by CPT1A.
- decanoyl-CoA + L-carnitine → pmet_C100CPT1 in the cytosol. Production of Decanoylcarnitine (arm), encoded by CPT1A or CPT1B.
- 0.0057438 prot_P50416 [extracellular] + pmet_C100CPT1 [cytosol] → CoA [cytosol] + Decanoyl Carnitine [cytosol]. Production of Decanoylcarnitine (No1), encoded by CPT1A.
- CoA + Decanoyl Carnitine → pmet_C100CPT1_REV in the cytosol. Production of Decanoylcarnitine (reversible) (arm), encoded by CPT1A or CPT1B.
- 0.0057438 prot_P50416 [extracellular] + pmet_C100CPT1_REV [cytosol] → decanoyl-CoA [cytosol] + L-carnitine [cytosol]. Production of Decanoylcarnitine (reversible) (No1), encoded by CPT1A.
- L-carnitine + Sebacoyl Coenzyme A → pmet_C10DCc in the cytosol. Production of Sebacoylcarnitine (arm), encoded by CPT1A or CPT1B.
- 0.0057438 prot_P50416 [extracellular] + pmet_C10DCc [cytosol] → CoA [cytosol] + Sebacoyl Carnitine [cytosol]. Production of Sebacoylcarnitine (No1), encoded by CPT1A.
- Sebacoyl Carnitine [cytosol] → Sebacoyl Carnitine [peroxisome]. Transport of Sebacoyl Carnitine into Cytosol (reversible), encoded by SLC25A20.
- Sebacoyl Carnitine [peroxisome] → Sebacoyl Carnitine [cytosol]. Transport of Sebacoyl Carnitine into Cytosol, encoded by SLC25A20.
- CoA + Sebacoyl Carnitine → pmet_C10DCc_REV in the cytosol. Production of Sebacoylcarnitine (reversible) (arm), encoded by CPT1A or CPT1B.
- 0.0057438 prot_P50416 [extracellular] + pmet_C10DCc_REV [cytosol] → L-carnitine [cytosol] + Sebacoyl Coenzyme A [cytosol]. Production of Sebacoylcarnitine (reversible) (No1), encoded by CPT1A.
- L-carnitine + (S)-hydroxydecanoyl-CoA → pmet_C10OHc in the cytosol. Production of 3-Ohdecanoylcarnitinec (arm), encoded by CPT1A or CPT1B.
- 0.0057438 prot_P50416 [extracellular] + pmet_C10OHc [cytosol] → CoA [cytosol] + 3-Hydroxydecanoylcarnitine [cytosol]. Production of 3-Ohdecanoylcarnitinec (No1), encoded by CPT1A.
- CoA + 3-Hydroxydecanoylcarnitine → pmet_C10OHc_REV in the cytosol. Production of 3-Ohdecanoylcarnitinec (reversible) (arm), encoded by CPT1A or CPT1B.
- 0.0057438 prot_P50416 [extracellular] + pmet_C10OHc_REV [cytosol] → L-carnitine [cytosol] + (S)-hydroxydecanoyl-CoA [cytosol]. Production of 3-Ohdecanoylcarnitinec (reversible) (No1), encoded by CPT1A.
- (S)-hydroxydecanoyl-CoA [cytosol] → (S)-hydroxydecanoyl-CoA [mitochondria]. Transport of (S)-3-Hydroxydecanoyl Coenzyme A from Mitochondria into the Cytosol (reversible), encoded by DBI.
- (S)-hydroxydecanoyl-CoA [mitochondria] → (S)-hydroxydecanoyl-CoA [cytosol]. Transport of (S)-3-Hydroxydecanoyl Coenzyme A from Mitochondria into the Cytosol, encoded by DBI.
- lauroyl-CoA + L-carnitine → pmet_C120CPT1 in the cytosol. Production of Dodecanoylcarnitine (arm), encoded by CPT1A or CPT1B.
- 0.0057438 prot_P50416 [extracellular] + pmet_C120CPT1 [cytosol] → CoA [cytosol] + Lauroyl Carnitine [cytosol]. Production of Dodecanoylcarnitine (No1), encoded by CPT1A.
- CoA + Lauroyl Carnitine → pmet_C120CPT1_REV in the cytosol. Production of Dodecanoylcarnitine (reversible) (arm), encoded by CPT1A or CPT1B.
- 0.0057438 prot_P50416 [extracellular] + pmet_C120CPT1_REV [cytosol] → lauroyl-CoA [cytosol] + L-carnitine [cytosol]. Production of Dodecanoylcarnitine (reversible) (No1), encoded by CPT1A.
- L-carnitine + (S)-3-hydroxydodecanoyl-CoA → pmet_C12OHc in the cytosol. Production of 3-Ohdodecanoylcarnitinec (arm), encoded by CPT1A or CPT1B.
- 0.0057438 prot_P50416 [extracellular] + pmet_C12OHc [cytosol] → CoA [cytosol] + 3-Hydroxydodecanoylcarnitine [cytosol]. Production of 3-Ohdodecanoylcarnitinec (No1), encoded by CPT1A.
- CoA + 3-Hydroxydodecanoylcarnitine → pmet_C12OHc_REV in the cytosol. Production of 3-Ohdodecanoylcarnitinec (reversible) (arm), encoded by CPT1A or CPT1B.
- 0.0057438 prot_P50416 [extracellular] + pmet_C12OHc_REV [cytosol] → L-carnitine [cytosol] + (S)-3-hydroxydodecanoyl-CoA [cytosol]. Production of 3-Ohdodecanoylcarnitinec (reversible) (No1), encoded by CPT1A.
- (S)-3-hydroxydodecanoyl-CoA [cytosol] → (S)-3-hydroxydodecanoyl-CoA [mitochondria]. Transport of (S)-3-Hydroxydodecanoyl Coenzyme A from Mitochondria into the Cytosol (reversible), encoded by DBI.
- (S)-3-hydroxydodecanoyl-CoA [mitochondria] → (S)-3-hydroxydodecanoyl-CoA [cytosol]. Transport of (S)-3-Hydroxydodecanoyl Coenzyme A from Mitochondria into the Cytosol, encoded by DBI.
- L-carnitine + myristoyl-CoA → pmet_C140CPT1 in the cytosol. Production of Myristoylcarnitine (arm), encoded by CPT1A or CPT1B.
- 0.0057438 prot_P50416 [extracellular] + pmet_C140CPT1 [cytosol] → CoA [cytosol] + tetradecenoylcarnitine(5) [cytosol]. Production of Myristoylcarnitine (No1), encoded by CPT1A.
- tetradecenoylcarnitine(5) [cytosol] → tetradecenoylcarnitine(5) [mitochondria]. Transport into the Mitochondria (Carnitine) (EC 2.7.1.28), encoded by SLC25A20.
- tetradecenoylcarnitine(5) [mitochondria] → tetradecenoylcarnitine(5) [cytosol]. Transport into the Mitochondria (Carnitine) (reversible) (EC 2.7.1.28), encoded by SLC25A20.
- CoA + tetradecenoylcarnitine(5) → pmet_C140CPT1_REV in the cytosol. Production of Myristoylcarnitine (reversible) (arm), encoded by CPT1A or CPT1B.
- 0.0057438 prot_P50416 [extracellular] + pmet_C140CPT1_REV [cytosol] → L-carnitine [cytosol] + myristoyl-CoA [cytosol]. Production of Myristoylcarnitine (reversible) (No1), encoded by CPT1A.
- L-carnitine + 3-Hydroxy Tetradecenoyl-7 Coenzyme A → pmet_C141OHc in the cytosol. Production of 3-Hydroxytetradecenoyl Carnitine (arm), encoded by CPT1A or CPT1B.
- 0.0057438 prot_P50416 [extracellular] + pmet_C141OHc [cytosol] → CoA [cytosol] + 3-Hydroxy Tetradecenoyl-7-Carnitine [cytosol]. Production of 3-Hydroxytetradecenoyl Carnitine (No1), encoded by CPT1A.
- CoA + 3-Hydroxy Tetradecenoyl-7-Carnitine → pmet_C141OHc_REV in the cytosol. Production of 3-Hydroxytetradecenoyl Carnitine (reversible) (arm), encoded by CPT1A or CPT1B.
- 0.0057438 prot_P50416 [extracellular] + pmet_C141OHc_REV [cytosol] → L-carnitine [cytosol] + 3-Hydroxy Tetradecenoyl-7 Coenzyme A [cytosol]. Production of 3-Hydroxytetradecenoyl Carnitine (reversible) (No1), encoded by CPT1A.
- 3-Hydroxy Tetradecenoyl-7 Coenzyme A [cytosol] → 3-Hydroxy Tetradecenoyl-7 Coenzyme A [mitochondria]. Transport of 3-Hydroxytetradecenoyl Coenzyme A from Mitochondria into Cytosol (reversible), encoded by DBI.
- 3-Hydroxy Tetradecenoyl-7 Coenzyme A [mitochondria] → 3-Hydroxy Tetradecenoyl-7 Coenzyme A [cytosol]. Transport of 3-Hydroxytetradecenoyl Coenzyme A from Mitochondria into Cytosol, encoded by DBI.
- L-carnitine + Tetradecadienoyl Coenzyme A → pmet_C142CPT1 in the cytosol. Production of Tetradecadienoylcarnitine (arm), encoded by CPT1A or CPT1B.
- 0.0057438 prot_P50416 [extracellular] + pmet_C142CPT1 [cytosol] → CoA [cytosol] + Tetradecadienoyl Carnitine [cytosol]. Production of Tetradecadienoylcarnitine (No1), encoded by CPT1A.
- CoA + Tetradecadienoyl Carnitine → pmet_C142CPT1_REV in the cytosol. Production of Tetradecadienoylcarnitine (reversible) (arm), encoded by CPT1A or CPT1B.
- 0.0057438 prot_P50416 [extracellular] + pmet_C142CPT1_REV [cytosol] → L-carnitine [cytosol] + Tetradecadienoyl Coenzyme A [cytosol]. Production of Tetradecadienoylcarnitine (reversible) (No1), encoded by CPT1A.
- L-carnitine + 3-Hydroxy Trans5,8Tetradecadienoyl Coenzyme A → pmet_C142OHc in the cytosol. Production of 3-Hydroxytetradeca Dienoyl Carnitine (arm), encoded by CPT1A or CPT1B.
- 0.0057438 prot_P50416 [extracellular] + pmet_C142OHc [cytosol] → CoA [cytosol] + 3-Hydroxy Trans5,8Tetradecadienoyl Carnitine [cytosol]. Production of 3-Hydroxytetradeca Dienoyl Carnitine (No1), encoded by CPT1A.
- CoA + 3-Hydroxy Trans5,8Tetradecadienoyl Carnitine → pmet_C142OHc_REV in the cytosol. Production of 3-Hydroxytetradeca Dienoyl Carnitine (reversible) (arm), encoded by CPT1A or CPT1B.
- 0.0057438 prot_P50416 [extracellular] + pmet_C142OHc_REV [cytosol] → L-carnitine [cytosol] + 3-Hydroxy Trans5,8Tetradecadienoyl Coenzyme A [cytosol]. Production of 3-Hydroxytetradeca Dienoyl Carnitine (reversible) (No1), encoded by CPT1A.
- 3-Hydroxy Trans5,8Tetradecadienoyl Coenzyme A [cytosol] → 3-Hydroxy Trans5,8Tetradecadienoyl Coenzyme A [mitochondria]. Transport of 3-Hydroxytetradeca Dienoyl Coenzyme A from Mitochondria into Cytosol (reversible), encoded by DBI.
- 3-Hydroxy Trans5,8Tetradecadienoyl Coenzyme A [mitochondria] → 3-Hydroxy Trans5,8Tetradecadienoyl Coenzyme A [cytosol]. Transport of 3-Hydroxytetradeca Dienoyl Coenzyme A from Mitochondria into Cytosol, encoded by DBI.
- L-carnitine + (S)-3-hydroxytetradecanoyl-CoA → pmet_C14OHc in the cytosol. Production of 3-Hydroxytetradecanoylcarnitine (arm), encoded by CPT1A or CPT1B.
- 0.0057438 prot_P50416 [extracellular] + pmet_C14OHc [cytosol] → CoA [cytosol] + 3-Hydroxy-Tetradecanoyl Carnitine [cytosol]. Production of 3-Hydroxytetradecanoylcarnitine (No1), encoded by CPT1A.
- CoA + 3-Hydroxy-Tetradecanoyl Carnitine → pmet_C14OHc_REV in the cytosol. Production of 3-Hydroxytetradecanoylcarnitine (reversible) (arm), encoded by CPT1A or CPT1B.
- 0.0057438 prot_P50416 [extracellular] + pmet_C14OHc_REV [cytosol] → L-carnitine [cytosol] + (S)-3-hydroxytetradecanoyl-CoA [cytosol]. Production of 3-Hydroxytetradecanoylcarnitine (reversible) (No1), encoded by CPT1A.
- (S)-3-hydroxytetradecanoyl-CoA [cytosol] → (S)-3-hydroxytetradecanoyl-CoA [mitochondria]. Transport of (S)-3-Hydroxytetradecanoyl Coenzyme A from Mitochondria into the Cytosol (reversible), encoded by DBI.
- (S)-3-hydroxytetradecanoyl-CoA [mitochondria] → (S)-3-hydroxytetradecanoyl-CoA [cytosol]. Transport of (S)-3-Hydroxytetradecanoyl Coenzyme A from Mitochondria into the Cytosol, encoded by DBI.
- L-carnitine + 3-Hydroxyhexadecenoyl Coenzyme A → pmet_C161OHc in the cytosol. Production of 3-Hydroxyhexadecenoylcarnitine (arm), encoded by CPT1A or CPT1B.
- 0.0057438 prot_P50416 [extracellular] + pmet_C161OHc [cytosol] → CoA [cytosol] + 3-Hydroxyhexadecenoylcarnitine [cytosol]. Production of 3-Hydroxyhexadecenoylcarnitine (No1), encoded by CPT1A.
- CoA + 3-Hydroxyhexadecenoylcarnitine → pmet_C161OHc_REV in the cytosol. Production of 3-Hydroxyhexadecenoylcarnitine (reversible) (arm), encoded by CPT1A or CPT1B.
- 0.0057438 prot_P50416 [extracellular] + pmet_C161OHc_REV [cytosol] → L-carnitine [cytosol] + 3-Hydroxyhexadecenoyl Coenzyme A [cytosol]. Production of 3-Hydroxyhexadecenoylcarnitine (reversible) (No1), encoded by CPT1A.
- 3-Hydroxyhexadecenoyl Coenzyme A [cytosol] → 3-Hydroxyhexadecenoyl Coenzyme A [mitochondria]. Transport of 3-Hydroxyhexadecenoylcoa from Mitochondria into the Cytosol (reversible), encoded by DBI.
- 3-Hydroxyhexadecenoyl Coenzyme A [mitochondria] → 3-Hydroxyhexadecenoyl Coenzyme A [cytosol]. Transport of 3-Hydroxyhexadecenoylcoa from Mitochondria into the Cytosol, encoded by DBI.
- L-carnitine + 3-Hydroxy Trans7,10-Hexadecadienoyl Coenzyme A → pmet_C162OHc in the cytosol. Production of 3-Hydroxy Hexadecadienoyl Carnitine (arm), encoded by CPT1A or CPT1B.
- 0.0057438 prot_P50416 [extracellular] + pmet_C162OHc [cytosol] → CoA [cytosol] + 3-Hydroxy Trans7,10-Hexadecadienoyl Carnitine [cytosol]. Production of 3-Hydroxy Hexadecadienoyl Carnitine (No1), encoded by CPT1A.
- CoA + 3-Hydroxy Trans7,10-Hexadecadienoyl Carnitine → pmet_C162OHc_REV in the cytosol. Production of 3-Hydroxy Hexadecadienoyl Carnitine (reversible) (arm), encoded by CPT1A or CPT1B.
- 0.0057438 prot_P50416 [extracellular] + pmet_C162OHc_REV [cytosol] → L-carnitine [cytosol] + 3-Hydroxy Trans7,10-Hexadecadienoyl Coenzyme A [cytosol]. Production of 3-Hydroxy Hexadecadienoyl Carnitine (reversible) (No1), encoded by CPT1A.
- 3-Hydroxy Trans7,10-Hexadecadienoyl Coenzyme A [cytosol] → 3-Hydroxy Trans7,10-Hexadecadienoyl Coenzyme A [mitochondria]. Transport of 3-Hydroxy Trans7, 10-Hexadecadienoylcoa from Mitochondria into Cytosol (reversible), encoded by DBI.
- 3-Hydroxy Trans7,10-Hexadecadienoyl Coenzyme A [mitochondria] → 3-Hydroxy Trans7,10-Hexadecadienoyl Coenzyme A [cytosol]. Transport of 3-Hydroxy Trans7, 10-Hexadecadienoylcoa from Mitochondria into Cytosol, encoded by DBI.
- L-carnitine + Hexadecanedioyl Coenzyme A → pmet_C16DCc in the cytosol. Production of Hexadecanedioylcarnitine (arm), encoded by CPT1A or CPT1B.
- 0.0057438 prot_P50416 [extracellular] + pmet_C16DCc [cytosol] → CoA [cytosol] + Hexadecanedioic Acid Mono-L-Carnitine Ester [cytosol]. Production of Hexadecanedioylcarnitine (No1), encoded by CPT1A.
- CoA + Hexadecanedioic Acid Mono-L-Carnitine Ester → pmet_C16DCc_REV in the cytosol. Production of Hexadecanedioylcarnitine (reversible) (arm), encoded by CPT1A or CPT1B.
- 0.0057438 prot_P50416 [extracellular] + pmet_C16DCc_REV [cytosol] → L-carnitine [cytosol] + Hexadecanedioyl Coenzyme A [cytosol]. Production of Hexadecanedioylcarnitine (reversible) (No1), encoded by CPT1A.
- Hexadecanedioyl Coenzyme A [cytosol] → Hexadecanedioyl Coenzyme A [endoplasmic reticulum]. Transport of Hexadecanedioyl Coa (reversible), encoded by DBI.
- Hexadecanedioyl Coenzyme A [endoplasmic reticulum] → Hexadecanedioyl Coenzyme A [cytosol]. Transport of Hexadecanedioyl Coa, encoded by DBI.
- Hexadecanedioyl Coenzyme A [endoplasmic reticulum] → Hexadecanedioyl Coenzyme A [peroxisome]. Transport of Hexadecanedioyl Coa, encoded by DBI.
- L-carnitine + 3-Hydroxyhexadecanoyl Coenzyme A → pmet_C16OHc in the cytosol. Production of 3-Hydroxyhexadecanoylcarnitinec (arm), encoded by CPT1A or CPT1B.
- 0.0057438 prot_P50416 [extracellular] + pmet_C16OHc [cytosol] → CoA [cytosol] + 3-Hydroxyhexadecanoylcarnitine [cytosol]. Production of 3-Hydroxyhexadecanoylcarnitinec (No1), encoded by CPT1A.
- CoA + 3-Hydroxyhexadecanoylcarnitine → pmet_C16OHc_REV in the cytosol. Production of 3-Hydroxyhexadecanoylcarnitinec (reversible) (arm), encoded by CPT1A or CPT1B.
- 0.0057438 prot_P50416 [extracellular] + pmet_C16OHc_REV [cytosol] → L-carnitine [cytosol] + 3-Hydroxyhexadecanoyl Coenzyme A [cytosol]. Production of 3-Hydroxyhexadecanoylcarnitinec (reversible) (No1), encoded by CPT1A.
- 3-Hydroxyhexadecanoyl Coenzyme A [cytosol] → 3-Hydroxyhexadecanoyl Coenzyme A [mitochondria]. Transport of 3-Hydroxyhexadecanoylcoa from Mitochondria into the Cytosol (reversible), encoded by DBI.
- 3-Hydroxyhexadecanoyl Coenzyme A [mitochondria] → 3-Hydroxyhexadecanoyl Coenzyme A [cytosol]. Transport of 3-Hydroxyhexadecanoylcoa from Mitochondria into the Cytosol, encoded by DBI.
- L-carnitine + 3-Hydroxyoctadecadienoyl Coenzyme A → pmet_C182OHc in the cytosol. Production of 3-Hydroxyoctadecadienoylcarnitine (arm), encoded by CPT1A or CPT1B.
- 0.0057438 prot_P50416 [extracellular] + pmet_C182OHc [cytosol] → CoA [cytosol] + 3-Hydroxyoctadecadienoylcarnitine [cytosol]. Production of 3-Hydroxyoctadecadienoylcarnitine (No1), encoded by CPT1A.
- CoA + 3-Hydroxyoctadecadienoylcarnitine → pmet_C182OHc_REV in the cytosol. Production of 3-Hydroxyoctadecadienoylcarnitine (reversible) (arm), encoded by CPT1A or CPT1B.
- 0.0057438 prot_P50416 [extracellular] + pmet_C182OHc_REV [cytosol] → L-carnitine [cytosol] + 3-Hydroxyoctadecadienoyl Coenzyme A [cytosol]. Production of 3-Hydroxyoctadecadienoylcarnitine (reversible) (No1), encoded by CPT1A.
- 3-Hydroxyoctadecadienoyl Coenzyme A [cytosol] → 3-Hydroxyoctadecadienoyl Coenzyme A [mitochondria]. Transport of 3-Hydroxyoctadecadienoyl Coenzyme A from Mitochondria into Cytosol (reversible), encoded by DBI.
- 3-Hydroxyoctadecadienoyl Coenzyme A [mitochondria] → 3-Hydroxyoctadecadienoyl Coenzyme A [cytosol]. Transport of 3-Hydroxyoctadecadienoyl Coenzyme A from Mitochondria into Cytosol, encoded by DBI.
- L-carnitine + (S)-3-Hydroxyoctadecanoyl Coenzyme A → pmet_C18OHc in the cytosol. Production of 3-Hydroxyoctadecanoylcarnitine (arm), encoded by CPT1A or CPT1B.
- 0.0057438 prot_P50416 [extracellular] + pmet_C18OHc [cytosol] → CoA [cytosol] + 3-Hydroxyoctadecanoyl Carnitine [cytosol]. Production of 3-Hydroxyoctadecanoylcarnitine (No1), encoded by CPT1A.
- CoA + 3-Hydroxyoctadecanoyl Carnitine → pmet_C18OHc_REV in the cytosol. Production of 3-Hydroxyoctadecanoylcarnitine (reversible) (arm), encoded by CPT1A or CPT1B.
- 0.0057438 prot_P50416 [extracellular] + pmet_C18OHc_REV [cytosol] → L-carnitine [cytosol] + (S)-3-Hydroxyoctadecanoyl Coenzyme A [cytosol]. Production of 3-Hydroxyoctadecanoylcarnitine (reversible) (No1), encoded by CPT1A.
- (S)-3-Hydroxyoctadecanoyl Coenzyme A [cytosol] → (S)-3-Hydroxyoctadecanoyl Coenzyme A [mitochondria]. Transport of (S)-3-Hydroxyoctadecanoyl Coenzyme A from Mitochondria into the Cytosol (reversible), encoded by DBI.
- (S)-3-Hydroxyoctadecanoyl Coenzyme A [mitochondria] → (S)-3-Hydroxyoctadecanoyl Coenzyme A [cytosol]. Transport of (S)-3-Hydroxyoctadecanoyl Coenzyme A from Mitochondria into the Cytosol, encoded by DBI.
- L-carnitine + (R)-3-hydroxybutanoyl-CoA → pmet_C4OHc in the cytosol. Production of 3-Hydroxybytyryl Carnitinec (arm), encoded by CPT1A or CPT1B.
- 0.0057438 prot_P50416 [extracellular] + pmet_C4OHc [cytosol] → CoA [cytosol] + 3-Hydroxy Butyryl Carnitine [cytosol]. Production of 3-Hydroxybytyryl Carnitinec (No1), encoded by CPT1A.
- CoA + 3-Hydroxy Butyryl Carnitine → pmet_C4OHc_REV in the cytosol. Production of 3-Hydroxybytyryl Carnitinec (reversible) (arm), encoded by CPT1A or CPT1B.
- 0.0057438 prot_P50416 [extracellular] + pmet_C4OHc_REV [cytosol] → L-carnitine [cytosol] + (R)-3-hydroxybutanoyl-CoA [cytosol]. Production of 3-Hydroxybytyryl Carnitinec (reversible) (No1), encoded by CPT1A.
- (R)-3-hydroxybutanoyl-CoA [cytosol] → (R)-3-hydroxybutanoyl-CoA [mitochondria]. Transport of (R)-3-Hydroxybutanoyl Coenzyme A into Cytosol (reversible), encoded by DBI.
- (R)-3-hydroxybutanoyl-CoA [mitochondria] → (R)-3-hydroxybutanoyl-CoA [cytosol]. Transport of (R)-3-Hydroxybutanoyl Coenzyme A into Cytosol, encoded by DBI.
- L-carnitine + tiglyl-CoA → pmet_C51CPT1 in the cytosol. Production of Tiglylcarnitine (arm), encoded by CPT1A or CPT1B.
- 0.0057438 prot_P50416 [extracellular] + pmet_C51CPT1 [cytosol] → CoA [cytosol] + Tiglyl Carnitine [cytosol]. Production of Tiglylcarnitine (No1), encoded by CPT1A.
- CoA + Tiglyl Carnitine → pmet_C51CPT1_REV in the cytosol. Production of Tiglylcarnitine (reversible) (arm), encoded by CPT1A or CPT1B.
- 0.0057438 prot_P50416 [extracellular] + pmet_C51CPT1_REV [cytosol] → L-carnitine [cytosol] + tiglyl-CoA [cytosol]. Production of Tiglylcarnitine (reversible) (No1), encoded by CPT1A.
- hexanoyl-CoA + L-carnitine → pmet_C60CPT1 in the cytosol. Production of Hexanoylcarnitine (arm), encoded by CPT1A or CPT1B.
- 0.0057438 prot_P50416 [extracellular] + pmet_C60CPT1 [cytosol] → CoA [cytosol] + Hexanoyl Carnitine [cytosol]. Production of Hexanoylcarnitine (No1), encoded by CPT1A.
- CoA + Hexanoyl Carnitine → pmet_C60CPT1_REV in the cytosol. Production of Hexanoylcarnitine (reversible) (arm), encoded by CPT1A or CPT1B.
- 0.0057438 prot_P50416 [extracellular] + pmet_C60CPT1_REV [cytosol] → hexanoyl-CoA [cytosol] + L-carnitine [cytosol]. Production of Hexanoylcarnitine (reversible) (No1), encoded by CPT1A.
- L-carnitine + Adipoyl Coenzyme A → pmet_C6DCc in the cytosol. Production of Adipoylcarnitine (arm), encoded by CPT1A or CPT1B.
- 0.0057438 prot_P50416 [extracellular] + pmet_C6DCc [cytosol] → CoA [cytosol] + Adipoyl Carnitine [cytosol]. Production of Adipoylcarnitine (No1), encoded by CPT1A.
- Adipoyl Carnitine [cytosol] → Adipoyl Carnitine [peroxisome]. Transport of Adipoyl Carnitine into Cytosol (reversible), encoded by SLC25A20.
- Adipoyl Carnitine [peroxisome] → Adipoyl Carnitine [cytosol]. Transport of Adipoyl Carnitine into Cytosol, encoded by SLC25A20.
- CoA + Adipoyl Carnitine → pmet_C6DCc_REV in the cytosol. Production of Adipoylcarnitine (reversible) (arm), encoded by CPT1A or CPT1B.
- 0.0057438 prot_P50416 [extracellular] + pmet_C6DCc_REV [cytosol] → L-carnitine [cytosol] + Adipoyl Coenzyme A [cytosol]. Production of Adipoylcarnitine (reversible) (No1), encoded by CPT1A.
- L-carnitine + Suberyl Coenzyme A → pmet_C8DCc in the cytosol. Production of Suberylcarnitine (arm), encoded by CPT1A or CPT1B.
- 0.0057438 prot_P50416 [extracellular] + pmet_C8DCc [cytosol] → CoA [cytosol] + Suberyl Carnitine [cytosol]. Production of Suberylcarnitine (No1), encoded by CPT1A.
- Suberyl Carnitine [cytosol] → Suberyl Carnitine [peroxisome]. Transport of Suberyl Carnitine into Cytosol (reversible), encoded by SLC25A20.
- Suberyl Carnitine [peroxisome] → Suberyl Carnitine [cytosol]. Transport of Suberyl Carnitine into Cytosol, encoded by SLC25A20.
- CoA + Suberyl Carnitine → pmet_C8DCc_REV in the cytosol. Production of Suberylcarnitine (reversible) (arm), encoded by CPT1A or CPT1B.
- 0.0057438 prot_P50416 [extracellular] + pmet_C8DCc_REV [cytosol] → L-carnitine [cytosol] + Suberyl Coenzyme A [cytosol]. Production of Suberylcarnitine (reversible) (No1), encoded by CPT1A.
- L-carnitine + Dodecanedioyl Coenzyme A → pmet_FAOXC12DCc in the cytosol. Formation of Dodecanedioyl Carnitine (arm), encoded by CPT1A or CPT1B.
- 0.0057438 prot_P50416 [extracellular] + pmet_FAOXC12DCc [cytosol] → CoA [cytosol] + Dodecanedioyl Carnitine [cytosol]. Formation of Dodecanedioyl Carnitine (No1), encoded by CPT1A.
- Dodecanedioyl Carnitine [cytosol] → Dodecanedioyl Carnitine [peroxisome]. Transport of Dodecanedioyl Carnitine into Cytosol (reversible), encoded by SLC25A20.
- Dodecanedioyl Carnitine [peroxisome] → Dodecanedioyl Carnitine [cytosol]. Transport of Dodecanedioyl Carnitine into Cytosol, encoded by SLC25A20.
- CoA + Dodecanedioyl Carnitine → pmet_FAOXC12DCc_REV in the cytosol. Formation of Dodecanedioyl Carnitine (reversible) (arm), encoded by CPT1A or CPT1B.
- 0.0057438 prot_P50416 [extracellular] + pmet_FAOXC12DCc_REV [cytosol] → L-carnitine [cytosol] + Dodecanedioyl Coenzyme A [cytosol]. Formation of Dodecanedioyl Carnitine (reversible) (No1), encoded by CPT1A.
- L-carnitine + malonyl-CoA → pmet_FAOXC3DC in the cytosol. Malonylcoa->Malonylcarnitine (arm), encoded by CPT1A or CPT1B.
- 0.0057438 prot_P50416 [extracellular] + pmet_FAOXC3DC [cytosol] → CoA [cytosol] + Malonyl Carnitine [cytosol]. Malonylcoa->Malonylcarnitine (No1), encoded by CPT1A.
- CoA + Malonyl Carnitine → pmet_FAOXC3DC_REV in the cytosol. Malonylcoa->Malonylcarnitine (reversible) (arm), encoded by CPT1A or CPT1B.
- 0.0057438 prot_P50416 [extracellular] + pmet_FAOXC3DC_REV [cytosol] → L-carnitine [cytosol] + malonyl-CoA [cytosol]. Malonylcoa->Malonylcarnitine (reversible) (No1), encoded by CPT1A.
- L-carnitine + succinyl-CoA → pmet_FAOXC4C4DCc in the cytosol. Succ->C4Dcc (arm), encoded by CPT1A or CPT1B.
- 0.0057438 prot_P50416 [extracellular] + pmet_FAOXC4C4DCc [cytosol] → CoA [cytosol] + Succinyl Carnitine [cytosol]. Succ->C4Dcc (No1), encoded by CPT1A.
- Succinyl Carnitine [cytosol] → Succinyl Carnitine [peroxisome]. Transport of Succinyl Carnitine into Cytosol (reversible), encoded by SLC25A20.
- Succinyl Carnitine [peroxisome] → Succinyl Carnitine [cytosol]. Transport of Succinyl Carnitine into Cytosol, encoded by SLC25A20.
- CoA + Succinyl Carnitine → pmet_FAOXC4C4DCc_REV in the cytosol. Succ->C4Dcc (reversible) (arm), encoded by CPT1A or CPT1B.
- 0.0057438 prot_P50416 [extracellular] + pmet_FAOXC4C4DCc_REV [cytosol] → L-carnitine [cytosol] + succinyl-CoA [cytosol]. Succ->C4Dcc (reversible) (No1), encoded by CPT1A.
- H+ + L-carnitine + glutaryl-CoA → pmet_FAOXC5C5DCc in the cytosol. Production of Glutaryl Carnitine (arm), encoded by CPT1A or CPT1B.
- 0.0057438 prot_P50416 [extracellular] + pmet_FAOXC5C5DCc [cytosol] → CoA [cytosol] + Glutaryl Carnitine [cytosol]. Production of Glutaryl Carnitine (No1), encoded by CPT1A.
- CoA + Glutaryl Carnitine → pmet_FAOXC5C5DCc_REV in the cytosol. Production of Glutaryl Carnitine (reversible) (arm), encoded by CPT1A or CPT1B.
- 0.0057438 prot_P50416 [extracellular] + pmet_FAOXC5C5DCc_REV [cytosol] → H+ [cytosol] + L-carnitine [cytosol] + glutaryl-CoA [cytosol]. Production of Glutaryl Carnitine (reversible) (No1), encoded by CPT1A.
- glutaryl-CoA [cytosol] → glutaryl-CoA [mitochondria]. Transport of Glutaryl Coenzyme A from Mitochondria into Cytosol (reversible), encoded by DBI.
- glutaryl-CoA [mitochondria] → glutaryl-CoA [cytosol]. Transport of Glutaryl Coenzyme A from Mitochondria into Cytosol, encoded by DBI.
- L-carnitine + 3-Hydroxyisovaleryl Coenzyme A → pmet_FAOXC5OHc in the cytosol. (3-Hydroxyisovalerylcoa->3-Hydroxyisovalerylcarnitine) (arm), encoded by CPT1A or CPT1B.
- 0.0057438 prot_P50416 [extracellular] + pmet_FAOXC5OHc [cytosol] → CoA [cytosol] + 3-Hydroxy-Isovaleryl Carnitine [cytosol]. (3-Hydroxyisovalerylcoa->3-Hydroxyisovalerylcarnitine) (No1), encoded by CPT1A.
- CoA + 3-Hydroxy-Isovaleryl Carnitine → pmet_FAOXC5OHc_REV in the cytosol. (3-Hydroxyisovalerylcoa->3-Hydroxyisovalerylcarnitine) (reversible) (arm), encoded by CPT1A or CPT1B.
- 0.0057438 prot_P50416 [extracellular] + pmet_FAOXC5OHc_REV [cytosol] → L-carnitine [cytosol] + 3-Hydroxyisovaleryl Coenzyme A [cytosol]. (3-Hydroxyisovalerylcoa->3-Hydroxyisovalerylcarnitine) (reversible) (No1), encoded by CPT1A.
- 3-Hydroxyisovaleryl Coenzyme A [cytosol] → 3-Hydroxyisovaleryl Coenzyme A [mitochondria]. Transport of 3-Hydroxyisovalerylcoa from Mitochondria into the Cytosol (reversible), encoded by DBI.
- 3-Hydroxyisovaleryl Coenzyme A [mitochondria] → 3-Hydroxyisovaleryl Coenzyme A [cytosol]. Transport of 3-Hydroxyisovalerylcoa from Mitochondria into the Cytosol, encoded by DBI.
- L-carnitine + 11-Octadecenoyl Coenzyme A → pmet_OCD11COACPT1 in the cytosol. Transport of 11-Octadecenoyl Carnitine into the Mitochondrial Matrix (arm), encoded by CPT1A or CPT1B.
- 0.0057438 prot_P50416 [extracellular] + pmet_OCD11COACPT1 [cytosol] → CoA [cytosol] + 11-Octadecenoyl Carnitine [cytosol]. Transport of 11-Octadecenoyl Carnitine into the Mitochondrial Matrix (No1), encoded by CPT1A.
- 11-Octadecenoyl Carnitine [cytosol] → 11-Octadecenoyl Carnitine [mitochondria]. Transport of 11-Octadecenoyl Carnitine into the Mitochondrial Matrix, encoded by SLC25A20.
- 11-Octadecenoyl Carnitine [mitochondria] → 11-Octadecenoyl Carnitine [cytosol]. Transport of 11-Octadecenoyl Carnitine into the Mitochondrial Matrix (reversible), encoded by SLC25A20.
- CoA + 11-Octadecenoyl Carnitine → pmet_OCD11COACPT1_REV in the cytosol. Transport of 11-Octadecenoyl Carnitine into the Mitochondrial Matrix (reversible) (arm), encoded by CPT1A or CPT1B.
- 0.0057438 prot_P50416 [extracellular] + pmet_OCD11COACPT1_REV [cytosol] → L-carnitine [cytosol] + 11-Octadecenoyl Coenzyme A [cytosol]. Transport of 11-Octadecenoyl Carnitine into the Mitochondrial Matrix (reversible) (No1), encoded by CPT1A.
- 0.0057438 prot_Q92523 [extracellular] + pmet_OCD11COACPT1_REV [cytosol] → L-carnitine [cytosol] + 11-Octadecenoyl Coenzyme A [cytosol]. Transport of 11-Octadecenoyl Carnitine into the Mitochondrial Matrix (reversible) (No2), encoded by CPT1B.
- CoA [mitochondria] + 11-Octadecenoyl Carnitine [mitochondria] + 0.0057438 prot_P23786 [extracellular] → L-carnitine [mitochondria] + 11-Octadecenoyl Coenzyme A [mitochondria]. Transport of 11-Octadecenoyl Carnitine into the Mitochondrial Matrix (No1), encoded by CPT2.
- (2E)-hexadecenoyl-CoA [mitochondria] + L-carnitine [mitochondria] + 0.0057438 prot_P23786 [extracellular] → CoA [mitochondria] + hexadecenoylcarnitine(9) [mitochondria]. C161 Transport into the Mitochondria (reversible) (No1), encoded by CPT2.
- CoA [mitochondria] + hexadecenoylcarnitine(9) [mitochondria] + 0.0057438 prot_P23786 [extracellular] → (2E)-hexadecenoyl-CoA [mitochondria] + L-carnitine [mitochondria]. C161 Transport into the Mitochondria (No1), encoded by CPT2.
- (2E)-hexadecenoyl-CoA [mitochondria] + 4 CoA [mitochondria] + 3 FAD [mitochondria] + 4 H2O [mitochondria] + 4 NAD+ [mitochondria] + 1.4468e-05 prot_P11310 [extracellular] → 4 acetyl-CoA [mitochondria] + 3 FADH2 [mitochondria] + 4 H+ [mitochondria] + 4 NADH [mitochondria] + octanoyl-CoA [mitochondria]. Beta Oxidation Fatty Acid (No1), encoded by ACADM.
- acetyl-CoA + Cis-6-Dodecenoyl Coenzyme A → pmet_RE3006M_REV in the mitochondria. Acetyl Coenzyme A C-Acyltransferase (reversible) (arm), encoded by HADHA or HADHB or ACAA2.
- 2.3837e-06 prot_P40939 [extracellular] + pmet_RE3006M_REV [mitochondria] → CoA [mitochondria] + 3-Oxo-Cis-8-Tetradecenoyl Coenzyme A [mitochondria]. Acetyl Coenzyme A C-Acyltransferase (reversible) (No1), encoded by HADHA.
- CoA + 3-Oxo-Cis-8-Tetradecenoyl Coenzyme A → pmet_RE3006M in the mitochondria. Acetyl Coenzyme A C-Acyltransferase (arm), encoded by HADHA or HADHB or ACAA2.
- 2.3837e-06 prot_P40939 [extracellular] + pmet_RE3006M [mitochondria] → acetyl-CoA [mitochondria] + Cis-6-Dodecenoyl Coenzyme A [mitochondria]. Acetyl Coenzyme A C-Acyltransferase (No1), encoded by HADHA.
- O2 [mitochondria] + Cis-6-Dodecenoyl Coenzyme A [mitochondria] + 12.8601 prot_Q15067 [extracellular] → H2O2 [mitochondria] + trans,cis-lauro-2,6-dienoyl-CoA [mitochondria]. Acyl Coenzyme A Oxidase (No1), encoded by ACOX1.
- 1.8769e-05 prot_P55084 [extracellular] + pmet_RE3006M [mitochondria] → acetyl-CoA [mitochondria] + Cis-6-Dodecenoyl Coenzyme A [mitochondria]. Acetyl Coenzyme A C-Acyltransferase (No2), encoded by HADHB.
- 1.8769e-05 prot_P42765 [extracellular] + pmet_RE3006M [mitochondria] → acetyl-CoA [mitochondria] + Cis-6-Dodecenoyl Coenzyme A [mitochondria]. Acetyl Coenzyme A C-Acyltransferase (No3), encoded by ACAA2.